A KEGG organism pathway
Organism: Streptomyces sp. S1D4-11 (Prokaryotes > Bacteria > Actinomycetota > Streptomyces) (part 5 of 8)
The steps and any description are KEGG's general ones. This genome's genes are matched to them by orthology.

Further reactions:
Prephytoene diphosphate <=> 15-cis-Phytoene. Prephytoene diphosphate <=> Diphosphate + 15-cis-Phytoene (R04218, EC 2.5.1.32). Catalysed by 15-cis-phytoene synthase: hpnD.
trans-Anhydromevalonate 5-phosphate <=> Isopentenyl phosphate. trans-Anhydromevalonate 5-phosphate <=> Isopentenyl phosphate + CO2 (R12895, EC 4.1.1.126). Catalysed by flavin prenyltransferase: HEP87_30860, HEP87_53735, HEP87_53745.
Chorismate <=> 2-Amino-2-deoxyisochorismate. 2-Amino-2-deoxyisochorismate + L-Glutamate <=> Chorismate + L-Glutamine (R08956, EC 2.6.1.86). Catalysed by 2-amino-4-deoxychorismate synthase: HEP87_16660.
Dolichyl phosphate D-mannose + [Protein]-L-serine <=> (Man)1 (Ser/Thr)1. Dolichyl phosphate D-mannose + [Protein]-L-serine <=> Dolichyl phosphate + G13027 (R07620, EC 2.4.1.109). Catalysed by dolichyl-phosphate-mannose-protein mannosyltransferase: HEP87_23435.
CTP + D-Ribitol 5-phosphate <=> CDP-ribitol. CTP + D-Ribitol 5-phosphate <=> Diphosphate + CDP-ribitol (R02921, EC 2.7.7.40). Catalysed by ribitol-5-phosphate 2-dehydrogenase (NADP+) / D-ribitol-5-phosphate cytidylyltransferase: HEP87_19985.
Chorismate <=> Isochorismate (R01717, EC 5.4.4.2). Catalysed by isochorismate synthase: HEP87_41795.
2-Succinyl-5-enolpyruvyl-6-hydroxy-3-cyclohexene-1-carboxylate <=> (1R,6R)-6-Hydroxy-2-succinylcyclohexa-2,4-diene-1-carboxylate. 2-Succinyl-5-enolpyruvyl-6-hydroxy-3-cyclohexene-1-carboxylate <=> (1R,6R)-6-Hydroxy-2-succinylcyclohexa-2,4-diene-1-carboxylate + Pyruvate (R08166, EC 4.2.99.20). Catalysed by 2-succinyl-6-hydroxy-2,4-cyclohexadiene-1-carboxylate synthase: HEP87_36275.
(1R,6R)-6-Hydroxy-2-succinylcyclohexa-2,4-diene-1-carboxylate <=> 2-Succinylbenzoate. 2-Succinylbenzoate + H2O <=> (1R,6R)-6-Hydroxy-2-succinylcyclohexa-2,4-diene-1-carboxylate (R04031, EC 4.2.1.113). Catalysed by o-succinylbenzoate synthase: menC (HEP87_22025).
Protoporphyrinogen IX <=> Protoporphyrin. Protoporphyrinogen IX + 3 Oxygen <=> Protoporphyrin + 3 Hydrogen peroxide (R03222, EC 1.3.3.4). Catalysed by protoporphyrinogen/coproporphyrinogen III oxidase: hemG.
Protoporphyrinogen IX <=> Protoporphyrin. Protoporphyrinogen IX + 3 Quinone <=> Protoporphyrin + 3 Hydroquinone (R09489, EC 1.3.5.3). Catalysed by menaquinone-dependent protoporphyrinogen oxidase: HEP87_49360.
Pretetramid <=> 6-Methylpretetramide. S-Adenosyl-L-methionine + Pretetramid <=> S-Adenosyl-L-homocysteine + 6-Methylpretetramide (R09189, EC 2.1.1.-). Catalysed by C-methyltransferase: HEP87_45405.
2-Phosphoglycolate <=> Glycolate. 2-Phosphoglycolate + H2O <=> Glycolate + Orthophosphate (R01334, EC 3.1.3.18). Catalysed by phosphoglycolate phosphatase: HEP87_25055.
Glycolate + Oxygen <=> Glyoxylate + Hydrogen peroxide (R00475, EC 1.1.3.15). Catalysed by glycolate dehydrogenase FAD-linked subunit: HEP87_21980.
GTP <=> 2,5-Diamino-6-(5-phospho-D-ribosylamino)pyrimidin-4(3H)-one. GTP + 4 H2O <=> Formate + 2,5-Diamino-6-(5-phospho-D-ribosylamino)pyrimidin-4(3H)-one + 2 Orthophosphate (R00425, EC 3.5.4.25). Catalysed by GTP cyclohydrolase II: ribA (HEP87_26185), ribA (HEP87_44050), ribA (HEP87_51400); 3,4-dihydroxy 2-butanone 4-phosphate synthase / GTP cyclohydrolase II: HEP87_12260.
D-Ribulose 5-phosphate <=> L-3,4-Dihydroxybutan-2-one 4-phosphate. D-Ribulose 5-phosphate <=> L-3,4-Dihydroxybutan-2-one 4-phosphate + Formate (R07281, EC 4.1.99.12). Catalysed by 3,4-dihydroxy 2-butanone 4-phosphate synthase: ribB (HEP87_53930); 3,4-dihydroxy 2-butanone 4-phosphate synthase / GTP cyclohydrolase II: HEP87_12260.
5-Amino-6-(1-D-ribitylamino)uracil + L-3,4-Dihydroxybutan-2-one 4-phosphate <=> 6,7-Dimethyl-8-(D-ribityl)lumazine. 5-Amino-6-(1-D-ribitylamino)uracil + L-3,4-Dihydroxybutan-2-one 4-phosphate <=> 6,7-Dimethyl-8-(D-ribityl)lumazine + 2 H2O + Orthophosphate (R04457, EC 2.5.1.78). Catalysed by 6,7-dimethyl-8-ribityllumazine synthase: ribH (HEP87_12255).
6,7-Dimethyl-8-(D-ribityl)lumazine <=> Riboflavin. 2 6,7-Dimethyl-8-(D-ribityl)lumazine <=> Riboflavin + 5-Amino-6-(1-D-ribitylamino)uracil (R00066, EC 2.5.1.9). Catalysed by riboflavin synthase: HEP87_12270.
1-Deoxy-D-xylulose 5-phosphate + Iminoglycine + Thiocarboxy-[sulfur-carrier protein] <=> 2-[(2R,5Z)-2-Carboxy-4-methylthiazol-5(2H)-ylidene]ethyl phosphate. 1-Deoxy-D-xylulose 5-phosphate + Iminoglycine + Thiocarboxy-[sulfur-carrier protein] <=> 2-[(2R,5Z)-2-Carboxy-4-methylthiazol-5(2H)-ylidene]ethyl phosphate + Sulfur-carrier protein + 2 H2O (R10247, EC 2.8.1.10). Catalysed by thiazole synthase: HEP87_16615.
Demethylmenaquinol <=> Menaquinol. Demethylmenaquinol + S-Adenosyl-L-methionine <=> Menaquinol + S-Adenosyl-L-homocysteine (R09736, EC 2.1.1.163). Catalysed by demethylmenaquinone methyltransferase / 2-methoxy-6-polyprenyl-1,4-benzoquinol methylase: HEP87_30965.
4-Hydroxybenzoate + all-trans-Polyprenyl diphosphate <=> 4-Hydroxy-3-polyprenylbenzoate. all-trans-Polyprenyl diphosphate + 4-Hydroxybenzoate <=> 4-Hydroxy-3-polyprenylbenzoate + Diphosphate (R05000, EC 2.5.1.39). Catalysed by 4-hydroxybenzoate polyprenyltransferase: mqnP (HEP87_30855).
4-Hydroxy-3-polyprenylbenzoate <=> 2-Polyprenylphenol. 2-Polyprenylphenol + CO2 <=> 4-Hydroxy-3-polyprenylbenzoate (R04985, EC 4.1.1.98). Catalysed by 4-hydroxy-3-polyprenylbenzoate decarboxylase: HEP87_30850; flavin prenyltransferase: HEP87_30860, HEP87_53735, HEP87_53745.
2-Methoxy-6-all-trans-polyprenyl-1,4-benzoquinol <=> 5-Methoxy-2-methyl-3-(all-trans-polyprenyl)benzene-1,4-diol. S-Adenosyl-L-methionine + 2-Methoxy-6-all-trans-polyprenyl-1,4-benzoquinol <=> S-Adenosyl-L-homocysteine + 5-Methoxy-2-methyl-3-(all-trans-polyprenyl)benzene-1,4-diol (R09737, EC 2.1.1.201). Catalysed by demethylmenaquinone methyltransferase / 2-methoxy-6-polyprenyl-1,4-benzoquinol methylase: HEP87_30965.
UDP-glucose <=> UDP-glucuronate. UDP-glucose + H2O + 2 NAD+ <=> UDP-glucuronate + 2 NADH + 2 H+ (R00286, EC 1.1.1.22). Catalysed by UDPglucose 6-dehydrogenase: HEP87_22735, HEP87_31830.
Cob(II)yrinate a,c diamide <=> Adenosyl cobyrinate a,c diamide. 2 ATP + 2 Cob(II)yrinate a,c diamide + [Reduced NADPH---hemoprotein reductase] <=> 2 Triphosphate + 2 Adenosyl cobyrinate a,c diamide + [Oxidized NADPH---hemoprotein reductase] (R12184, EC 2.5.1.17). Catalysed by cob(I)alamin adenosyltransferase: HEP87_35465; cob(I)alamin adenosyltransferase: cobO (HEP87_14940).
Adenosyl cobyrinate a,c diamide <=> Adenosyl cobyrinate hexaamide. Adenosyl cobyrinate a,c diamide + 4 L-Glutamine + 4 ATP + 4 H2O <=> Adenosyl cobyrinate hexaamide + 4 L-Glutamate + 4 Orthophosphate + 4 ADP (R05225, EC 6.3.5.10). Catalysed by adenosylcobyric acid synthase: HEP87_14925.
Adenosyl cobinamide <=> Adenosyl cobinamide phosphate. Adenosyl cobinamide + ATP <=> Adenosyl cobinamide phosphate + ADP (R05221, EC 2.7.1.156). Catalysed by adenosylcobinamide kinase / adenosylcobinamide-phosphate guanylyltransferase: HEP87_16915.
Adenosyl cobinamide <=> Adenosyl cobinamide phosphate. Adenosyl cobinamide + GTP <=> Adenosyl cobinamide phosphate + GDP (R06558, EC 2.7.1.156). Catalysed by adenosylcobinamide kinase / adenosylcobinamide-phosphate guanylyltransferase: HEP87_16915.
Adenosyl cobinamide phosphate <=> Adenosine-GDP-cobinamide. Adenosyl cobinamide phosphate + GTP <=> Adenosine-GDP-cobinamide + Diphosphate (R05222, EC 2.7.7.62). Catalysed by adenosylcobinamide kinase / adenosylcobinamide-phosphate guanylyltransferase: HEP87_16915.
trans-Cinnamate <=> cis-3-(3-Carboxyethenyl)-3,5-cyclohexadiene-1,2-diol. trans-Cinnamate + Oxygen + NADH + H+ <=> cis-3-(3-Carboxyethenyl)-3,5-cyclohexadiene-1,2-diol + NAD+ (R06783, EC 1.14.12.19). Catalysed by 3-phenylpropionate/trans-cinnamate dioxygenase ferredoxin reductase component: HEP87_16600; 3-phenylpropionate/trans-cinnamate dioxygenase ferredoxin component: HEP87_05830, HEP87_15400.
trans-3-Hydroxycinnamate <=> trans-2,3-Dihydroxycinnamate. trans-3-Hydroxycinnamate + Oxygen + NADH + H+ <=> trans-2,3-Dihydroxycinnamate + H2O + NAD+ (R06787, EC 1.14.13.127). Catalysed by 3-(3-hydroxy-phenyl)propionate hydroxylase: HEP87_60990.
Tetracycline <=> Chlortetracycline. Tetracycline + FADH2 + Cl- + Oxygen + H+ <=> Chlortetracycline + FAD + 2 H2O (R11478, EC 1.14.19.49). Catalysed by tetracycline 7-halogenase / FADH2 O2-dependent halogenase: HEP87_27820.
(Z)-But-2-ene-1,2,3-tricarboxylate <=> (2S,3R)-3-Hydroxybutane-1,2,3-tricarboxylate. (2S,3R)-3-Hydroxybutane-1,2,3-tricarboxylate <=> (Z)-But-2-ene-1,2,3-tricarboxylate + H2O (R04425, EC 4.2.1.99). Catalysed by aconitate hydratase A / 2-methylisocitrate dehydratase: acnA.
L-Galactose <=> L-Galactono-1,4-lactone. L-Galactose + NAD+ <=> L-Galactono-1,4-lactone + NADH + H+ (R07675, EC 1.1.1.122). Catalysed by D-threo-aldose 1-dehydrogenase: HEP87_45840, HEP87_51495.
Oxaloacetate <=> L-Aspartate. L-Aspartate + 2-Oxoglutarate <=> Oxaloacetate + L-Glutamate (R00355, EC 2.6.1.1). Catalysed by aspartate aminotransferase: HEP87_31415, HEP87_48160.
Pyruvate <=> L-Alanine. L-Alanine + 2-Oxoglutarate <=> Pyruvate + L-Glutamate (R00258, EC 2.6.1.2). Catalysed by alanine-synthesizing transaminase: HEP87_33515, HEP87_40635.
5,10-Methylenetetrahydromethanopterin <=> 5-Methyl-5,6,7,8-tetrahydromethanopterin. 5,10-Methylenetetrahydromethanopterin + Reduced coenzyme F420 <=> 5-Methyl-5,6,7,8-tetrahydromethanopterin + Coenzyme F420 (R04464, EC 1.5.98.2). Catalysed by 5,10-methylenetetrahydromethanopterin reductase: HEP87_54900, HEP87_55015, HEP87_62345.
trans,trans-Farnesyl diphosphate <=> Pentalenene. trans,trans-Farnesyl diphosphate <=> Pentalenene + Diphosphate (R02305, EC 4.2.3.7). Catalysed by pentalenene synthase: HEP87_03355, HEP87_07450.
Anthraniloyl-CoA <=> 2-Methylquinolin-4-ol. Anthraniloyl-CoA + 2 Malonyl-CoA <=> 2-Methylquinolin-4-ol + 3 CO2 + 3 CoA (R12049, EC 2.3.1.-). Catalysed by acyl carrier protein: HEP87_02230, HEP87_18630, HEP87_37930, HEP87_39170, HEP87_40170, HEP87_59025.
Indoleglycerol phosphate <=> Indole. Indoleglycerol phosphate <=> Indole + D-Glyceraldehyde 3-phosphate (R02340, EC 4.2.1.20). Catalysed by tryptophan synthase alpha chain: trpA; tryptophan synthase beta chain: trpB.
D-4'-Phosphopantothenate <=> (R)-4'-Phosphopantothenoyl-L-cysteine. CTP + D-4'-Phosphopantothenate + L-Cysteine <=> CMP + Diphosphate + (R)-4'-Phosphopantothenoyl-L-cysteine (R04231, EC 6.3.2.5). Catalysed by phosphopantothenoylcysteine decarboxylase / phosphopantothenate---cysteine ligase: coaBC (HEP87_12445).
(R)-4'-Phosphopantothenoyl-L-cysteine <=> Pantetheine 4'-phosphate. (R)-4'-Phosphopantothenoyl-L-cysteine <=> Pantetheine 4'-phosphate + CO2 (R03269, EC 4.1.1.36). Catalysed by phosphopantothenoylcysteine decarboxylase / phosphopantothenate---cysteine ligase: coaBC.
Pantetheine 4'-phosphate <=> Dephospho-CoA. ATP + Pantetheine 4'-phosphate <=> Diphosphate + Dephospho-CoA (R03035, EC 2.7.7.3). Catalysed by pantetheine-phosphate adenylyltransferase: coaD (HEP87_36660).
Acetate <=> Acetyl-CoA. ATP + Acetate + CoA <=> AMP + Diphosphate + Acetyl-CoA (R00235, EC 6.2.1.1). Catalysed by acetyl-CoA synthetase: acs (HEP87_29605), HEP87_40530.
L-Gulonate <=> L-Gulono-1,4-lactone. L-Gulono-1,4-lactone + H2O <=> L-Gulonate (R02933, EC 3.1.1.17). Catalysed by gluconolactonase: HEP87_24345.
5,10-Methylenetetrahydrofolate <=> 5-Methyltetrahydrofolate. 5-Methyltetrahydrofolate + NAD+ <=> 5,10-Methylenetetrahydrofolate + NADH + H+ (R07168, EC 1.5.1.54). Catalysed by methylenetetrahydrofolate reductase (NADH): HEP87_04505, HEP87_05805, metF (HEP87_16585).
2-Oxo-3-hydroxy-4-phosphobutanoate <=> O-Phospho-4-hydroxy-L-threonine. O-Phospho-4-hydroxy-L-threonine + 2-Oxoglutarate <=> 2-Oxo-3-hydroxy-4-phosphobutanoate + L-Glutamate (R05085, EC 2.6.1.52). Catalysed by phosphoserine aminotransferase: serC.
Pyridoxine phosphate <=> Pyridoxal phosphate. Pyridoxine phosphate + Oxygen <=> Hydrogen peroxide + Pyridoxal phosphate (R00278, EC 1.4.3.5). Catalysed by pyridoxamine 5'-phosphate oxidase: HEP87_24580, pdxH (HEP87_24795).
L-4-Hydroxyphenylglycine + L-Arginine + L-Serine <=> Nocardicin G. 5 ATP + 3 L-4-Hydroxyphenylglycine + L-Arginine + L-Serine + H2O <=> 5 AMP + 5 Diphosphate + Nocardicin G + L-4-Hydroxyphenylglycyl-L-arginine (R10880). Catalysed by MbtH protein: HEP87_29445, HEP87_29860, HEP87_38025, HEP87_45500.
D-Galactonate <=> 2-Dehydro-3-deoxy-D-galactonate. D-Galactonate <=> 2-Dehydro-3-deoxy-D-galactonate + H2O (R03033, EC 4.2.1.6). Catalysed by galactonate dehydratase: HEP87_18730.
O-Phospho-L-serine <=> N-[(2S)-2-Amino-2-carboxyethyl]-L-glutamate. O-Phospho-L-serine + L-Glutamate <=> N-[(2S)-2-Amino-2-carboxyethyl]-L-glutamate + Orthophosphate (R11705, EC 2.5.1.140). Catalysed by N-(2-amino-2-carboxyethyl)-L-glutamate synthase: sbnA (HEP87_35140).
Cadaverine <=> 5-Aminopentanal. Cadaverine + 2-Oxoglutarate <=> 5-Aminopentanal + L-Glutamate (R12214, EC 2.6.1.82). Catalysed by putrescine aminotransferase: HEP87_45225.
Thiamin monophosphate <=> Thiamine. Thiamin monophosphate + H2O <=> Thiamine + Orthophosphate (R02135, EC 3.1.3.100). Catalysed by ribosome biogenesis GTPase / thiamine phosphate phosphatase: rsgA (HEP87_34610).
2-trans,6-trans-Farnesal <=> Farnesoic acid. 2-trans,6-trans-Farnesal + NAD+ + H2O <=> Farnesoic acid + NADH + H+ (R08146, EC 1.2.1.3). Catalysed by aldehyde dehydrogenase (NAD+): HEP87_01225, HEP87_07090, HEP87_13985, HEP87_18085, HEP87_30015, HEP87_33030, HEP87_55215.
Benzylsuccinate <=> Benzylsuccinyl-CoA. Benzylsuccinate + Succinyl-CoA <=> Benzylsuccinyl-CoA + Succinate (R05588, EC 2.8.3.15). Catalysed by benzylsuccinate CoA-transferase BbsE subunit: HEP87_55035.
E-Phenylitaconyl-CoA <=> (2S)-[(R)-Hydroxy(phenyl)methyl]succinyl-CoA. E-Phenylitaconyl-CoA + H2O <=> (2S)-[(R)-Hydroxy(phenyl)methyl]succinyl-CoA (R05599, EC 4.2.1.180). Catalysed by (E)-benzylidenesuccinyl-CoA hydratase: HEP87_54950.
8-Amino-7-oxononanoate <=> 7,8-Diaminononanoate. S-Adenosyl-L-methionine + 8-Amino-7-oxononanoate <=> S-Adenosyl-4-methylthio-2-oxobutanoate + 7,8-Diaminononanoate (R03231, EC 2.6.1.62). Catalysed by adenosylmethionine---8-amino-7-oxononanoate aminotransferase: HEP87_10535.
Maleic acid <=> Fumarate (R01087, EC 5.2.1.1). Catalysed by maleate isomerase: HEP87_21440.
L-Threonine <=> 2-Oxobutanoate. L-Threonine <=> 2-Oxobutanoate + Ammonia (R00996, EC 4.3.1.19). Catalysed by threonine dehydratase: ilvA.
(Gal)1 (GlcNAc)2 (S)1 <=> (Gal)1 (GlcNAc)1 (S)1. G13074 + H2O <=> G01391 + N-Acetyl-D-glucosamine (R07809, EC 3.2.1.52). Catalysed by hexosaminidase: HEP87_21235, HEP87_22095, HEP87_45760.
(Gal)1 (GlcNAc)2 (S)2 <=> (Gal)1 (GlcNAc)1 (S)1. G13073 + H2O <=> G01391 + N-Acetyl-D-glucosamine 6-sulfate (R07810, EC 3.2.1.52). Catalysed by hexosaminidase: HEP87_21235, HEP87_22095, HEP87_45760.
L-Cystathionine <=> L-Cysteine. L-Cystathionine + H2O <=> L-Cysteine + Ammonia + 2-Oxobutanoate (R01001, EC 4.4.1.1). Catalysed by cystathionine gamma-lyase: HEP87_27285.
N-Acetyl-D-mannosamine 6-phosphate <=> N-Acetylneuraminate 9-phosphate. N-Acetylneuraminate 9-phosphate + Orthophosphate <=> N-Acetyl-D-mannosamine 6-phosphate + Phosphoenolpyruvate + H2O (R04435, EC 2.5.1.56). Catalysed by N-acetylneuraminate synthase: HEP87_32790.
Very-long-chain acyl-CoA <=> Very-long-chain alpha-carboxyacyl-CoA. ATP + Very-long-chain acyl-CoA + HCO3- <=> ADP + Orthophosphate + Very-long-chain alpha-carboxyacyl-CoA (R13256, EC 6.4.1.-). Catalysed by acetyl-CoA/propionyl-CoA/long-chain acyl-CoA carboxylase, biotin carboxylase, biotin carboxyl carrier protein: HEP87_27700, HEP87_33080; propionyl-CoA/long-chain acyl-CoA carboxylase carboxyl transferase subunit: HEP87_33105; acyl-CoA carboxylase epsilon subunit: HEP87_33100.
(2R)-O-Phospho-3-sulfolactate <=> (2R)-3-Sulfolactate. (2R)-O-Phospho-3-sulfolactate + H2O <=> (2R)-3-Sulfolactate + Orthophosphate (R05789, EC 3.1.3.71). Catalysed by 2-phosphosulfolactate phosphatase: HEP87_22330.
(2R)-3-Sulfolactate <=> 3-Sulfopyruvate. (2R)-3-Sulfolactate + NAD+ <=> 3-Sulfopyruvate + NADH + H+ (R07136, EC 1.1.1.37). Catalysed by malate dehydrogenase: HEP87_32390.
L-Arginine <=> L-Ornithine + Urea. L-Arginine + H2O <=> L-Ornithine + Urea (R00551, EC 3.5.3.1). Catalysed by arginase: HEP87_54360.
Sedoheptulose 7-phosphate <=> D-glycero-beta-D-manno-Heptose 7-phosphate (R05645, EC 5.3.1.28). Catalysed by D-sedoheptulose 7-phosphate isomerase: HEP87_37905.
D-glycero-beta-D-manno-Heptose 1,7-bisphosphate <=> D-glycero-beta-D-manno-Heptose 1-phosphate. D-glycero-beta-D-manno-Heptose 1,7-bisphosphate + H2O <=> D-glycero-beta-D-manno-Heptose 1-phosphate + Orthophosphate (R05647, EC 3.1.3.82). Catalysed by D-glycero-D-manno-heptose 1,7-bisphosphate phosphatase: HEP87_37885.
3-(4-Hydroxyphenyl)pyruvate <=> Homogentisate. 3-(4-Hydroxyphenyl)pyruvate + Oxygen <=> Homogentisate + CO2 (R02521, EC 1.13.11.27). Catalysed by 4-hydroxyphenylpyruvate dioxygenase: hppD (HEP87_21990).
Homogentisate <=> 4-Maleylacetoacetate. Homogentisate + Oxygen <=> 4-Maleylacetoacetate (R02519, EC 1.13.11.5). Catalysed by homogentisate 1,2-dioxygenase: hmgA (HEP87_14020).
3-Oxopropanoate <=> Acetyl-CoA. 3-Oxopropanoate + CoA + NAD+ <=> Acetyl-CoA + CO2 + NADH + H+ (R00705, EC 1.2.1.18, 1.2.1.27). Catalysed by malonate-semialdehyde dehydrogenase (acetylating) / methylmalonate-semialdehyde dehydrogenase: HEP87_07045, mmsA (HEP87_20850).
3-Oxopropanoate <=> Acetyl-CoA. 3-Oxopropanoate + CoA + NADP+ <=> Acetyl-CoA + CO2 + NADPH + H+ (R00706, EC 1.2.1.18). Catalysed by malonate-semialdehyde dehydrogenase (acetylating) / methylmalonate-semialdehyde dehydrogenase: HEP87_07045, mmsA.
Pantothenate <=> D-4'-Phosphopantothenate. ATP + Pantothenate <=> ADP + D-4'-Phosphopantothenate (R03018, EC 2.7.1.33). Catalysed by type I pantothenate kinase: coaA (HEP87_31865); type III pantothenate kinase: HEP87_30200.
Octaketide bicyclic intermediate <=> (S)-Chiral alcohol. Octaketide bicyclic intermediate + NADPH + H+ <=> (S)-Chiral alcohol + NADP+ (R09306, EC 1.1.1.-). Catalysed by ketoreductase RED1: HEP87_02815.
(S)-Chiral alcohol <=> (S)-Hemiketal (R09307). Catalysed by ketoreductase RED1: HEP87_02815.
(S)-Hemiketal <=> (S)-DNPA. (S)-Hemiketal <=> (S)-DNPA + H2O (R09308, EC 4.2.1.-). Catalysed by ketoreductase RED1: HEP87_02815.
5-Carboxymethyl-2-hydroxymuconate <=> 5-Carboxy-2-oxohept-3-enedioate (R04379, EC 5.3.3.10). Catalysed by 5-carboxymethyl-2-hydroxymuconate isomerase: HEP87_17165.
2-Hydroxycyclohexane-1-carbonyl-CoA <=> 2-Oxocyclohexane-1-carbonyl-CoA. 2-Hydroxycyclohexane-1-carbonyl-CoA + NAD+ <=> 2-Oxocyclohexane-1-carbonyl-CoA + NADH + H+ (R05582, EC 1.1.1.-). Catalysed by 2-hydroxycyclohexanecarboxyl-CoA dehydrogenase: HEP87_05315.
dTDP-4-oxo-6-deoxy-D-glucose <=> dTDP-3,4-dioxo-2,6-dideoxy-D-glucose. dTDP-4-oxo-6-deoxy-D-glucose <=> dTDP-3,4-dioxo-2,6-dideoxy-D-glucose + H2O (R05518, EC 4.2.1.159). Catalysed by dTDP-4-dehydro-6-deoxy-alpha-D-glucopyranose 2,3-dehydratase: HEP87_53165.
dTDP-3-methyl-4-oxo-2,6-dideoxy-D-glucose <=> dTDP-3-methyl-4-oxo-2,6-dideoxy-L-allose (R08934, EC 5.1.3.-). Catalysed by NDP-hexose 5-epimerase: HEP87_53110.
3-Aminopropanal <=> beta-Alanine. 3-Aminopropanal + NAD+ + H2O <=> beta-Alanine + NADH + H+ (R00904, EC 1.2.1.3). Catalysed by aldehyde dehydrogenase (NAD+): HEP87_01225, HEP87_07090, HEP87_13985, HEP87_18085, HEP87_30015, HEP87_33030, HEP87_55215.
L-Aspartate <=> (2S)-2-Nitrobutanedioate. L-Aspartate + 3 NADPH + 3 H+ + 3 Oxygen <=> (2S)-2-Nitrobutanedioate + 3 NADP+ + 4 H2O (R12907, EC 1.14.13.248). Catalysed by L-aspartate N-monooxygenase (nitrosuccinate-forming): HEP87_18270.
D-Glucose 1-phosphate <=> CDP-glucose. CTP + D-Glucose 1-phosphate <=> Diphosphate + CDP-glucose (R00956, EC 2.7.7.33). Catalysed by glucose-1-phosphate cytidylyltransferase: HEP87_38585.
Decaprenol phosphate + UDP-N-acetyl-D-glucosamine <=> GlcNAc-pyrophosphoryldecaprenol. UDP-N-acetyl-D-glucosamine + Decaprenol phosphate <=> UMP + GlcNAc-pyrophosphoryldecaprenol (R12075, EC 2.7.8.35). Catalysed by UDP-GlcNAc:undecaprenyl-phosphate/decaprenyl-phosphate GlcNAc-1-phosphate transferase: HEP87_35390.
1D-myo-Inositol 3-phosphate <=> myo-Inositol. 1D-myo-Inositol 3-phosphate + H2O <=> myo-Inositol + Orthophosphate (R01187, EC 3.1.3.25). Catalysed by myo-inositol-1(or 4)-monophosphatase: HEP87_38360.
N4-Acetylaminobutanal <=> 4-Acetamidobutanoate. N4-Acetylaminobutanal + NAD+ + H2O <=> 4-Acetamidobutanoate + NADH + H+ (R05050, EC 1.2.1.3). Catalysed by aldehyde dehydrogenase (NAD+): HEP87_01225, HEP87_07090, HEP87_13985, HEP87_18085, HEP87_30015, HEP87_33030, HEP87_55215.
L-Tyrosine <=> 3,4-Dihydroxy-L-phenylalanine. L-Tyrosine + Oxygen <=> 3,4-Dihydroxy-L-phenylalanine + H2O (R00731, EC 1.14.18.1). Catalysed by tyrosinase: HEP87_06100.
2-Oxo-2,3-dihydrofuran-5-acetate <=> 3-Oxoadipate. 2-Oxo-2,3-dihydrofuran-5-acetate + H2O <=> 3-Oxoadipate (R02991, EC 3.1.1.24). Catalysed by 3-oxoadipate enol-lactonase: HEP87_08475; 3-oxoadipate enol-lactonase / 4-carboxymuconolactone decarboxylase: pcaC (HEP87_41880), pcaD (HEP87_44550).
1-Acyl-sn-glycerol 3-phosphate <=> Phosphatidate. Phosphatidate + CoA <=> 1-Acyl-sn-glycerol 3-phosphate + Acyl-CoA (R02241, EC 2.3.1.51). Catalysed by 1-acyl-sn-glycerol-3-phosphate acyltransferase: HEP87_10450, HEP87_12975, HEP87_14345, HEP87_16680, HEP87_53925.
2-Hydroxy-5-methyl-1-naphthoate <=> 2,7-Dihydroxy-5-methyl-1-naphthoate. 2-Hydroxy-5-methyl-1-naphthoate + 2 Reduced ferredoxin + 2 H+ + Oxygen <=> 2,7-Dihydroxy-5-methyl-1-naphthoate + 2 Oxidized ferredoxin + H2O (R10796, EC 1.14.15.31). Catalysed by 2-hydroxy-5-methyl-1-naphthoate 7-hydroxylase: HEP87_08575, HEP87_24925, HEP87_39290, HEP87_40140.
(S)-beta-Tyrosyl-[pcp] <=> (S)-3-Chloro-beta-tyrosyl-[pcp]. (S)-beta-Tyrosyl-[pcp] + FADH2 + Cl- + Oxygen + H+ <=> (S)-3-Chloro-beta-tyrosyl-[pcp] + FAD + 2 H2O (R11368, EC 1.14.19.-). Catalysed by FAD-dependent halogenase: HEP87_41780.
Monodechloroaminopyrrolnitrin <=> Aminopyrrolnitrin. Monodechloroaminopyrrolnitrin + FADH2 + Cl- + Oxygen + H+ <=> Aminopyrrolnitrin + FAD + 2 H2O (R11106, EC 1.14.19.-). Catalysed by tetracycline 7-halogenase / FADH2 O2-dependent halogenase: HEP87_27820.
cis-4-Hydroxy-D-proline <=> 1-Pyrroline-4-hydroxy-2-carboxylate. cis-4-Hydroxy-D-proline + Acceptor <=> 1-Pyrroline-4-hydroxy-2-carboxylate + Reduced acceptor (R11428, EC 1.5.99.-). Catalysed by D-hydroxyproline dehydrogenase subunit beta: HEP87_44355.
2,5-Dioxopentanoate <=> 2-Oxoglutarate. 2,5-Dioxopentanoate + NADP+ + H2O <=> 2-Oxoglutarate + NADPH + H+ (R00264, EC 1.2.1.26, 1.2.1.3). Catalysed by aldehyde dehydrogenase (NAD+): HEP87_01225, HEP87_07090, HEP87_13985, HEP87_18085, HEP87_30015, HEP87_33030, HEP87_55215; 2,5-dioxopentanoate dehydrogenase: HEP87_04680.
L-Ornithine <=> L-Glutamate 5-semialdehyde. L-Ornithine + 2-Oxoglutarate <=> L-Glutamate 5-semialdehyde + L-Glutamate (R00667, EC 2.6.1.13). Catalysed by ornithine--oxo-acid transaminase: rocD (HEP87_10400), rocD (HEP87_32520), HEP87_44935.
4-Amino-5-hydroxymethyl-2-methylpyrimidine diphosphate + 4-Methyl-5-(2-phosphooxyethyl)thiazole <=> Thiamin monophosphate. 4-Amino-5-hydroxymethyl-2-methylpyrimidine diphosphate + 4-Methyl-5-(2-phosphooxyethyl)thiazole <=> Diphosphate + Thiamin monophosphate (R03223, EC 2.5.1.3). Catalysed by thiamine-phosphate pyrophosphorylase: thiE.
1,6-Anhydro-N-acetyl-beta-muramate <=> N-Acetylmuramic acid 6-phosphate. ATP + 1,6-Anhydro-N-acetyl-beta-muramate + H2O <=> ADP + N-Acetylmuramic acid 6-phosphate (R12755, EC 2.7.1.170). Catalysed by anhydro-N-acetylmuramic acid kinase: HEP87_44535.
Pectin <=> Pectate. Pectin + n H2O <=> n Methanol + Pectate (R02362, EC 3.1.1.11). Catalysed by pectinesterase: HEP87_15150, HEP87_25845.
(R)-2-Aza-beta-tyrosyl-[pcp] <=> (R)-2-Aza-3-chloro-beta-tyrosyl-[pcp]. (R)-2-Aza-beta-tyrosyl-[pcp] + FADH2 + Cl- + Oxygen + H+ <=> (R)-2-Aza-3-chloro-beta-tyrosyl-[pcp] + FAD + 2 H2O (R11393, EC 1.14.19.-). Catalysed by FAD-dependent halogenase: HEP87_41780.
L-Arogenate <=> L-Phenylalanine. L-Arogenate <=> L-Phenylalanine + H2O + CO2 (R00691, EC 4.2.1.51). Catalysed by prephenate dehydratase: pheA.
N-Acetyl-D-mannosamine <=> N-Acetylneuraminate. N-Acetylneuraminate + Orthophosphate <=> N-Acetyl-D-mannosamine + Phosphoenolpyruvate + H2O (R01804, EC 2.5.1.56). Catalysed by N-acetylneuraminate synthase: HEP87_32790.
Nitrite <=> Ammonia. Ammonia + 3 NAD+ + 2 H2O <=> Nitrite + 3 NADH + 3 H+ (R00787, EC 1.7.1.15). Catalysed by nitrite reductase (NADH) large subunit: nirB (HEP87_19180); nitrite reductase (NADH) small subunit: nirD (HEP87_19185).
UDP-N-acetyl-alpha-D-glucosamine <=> UDP-N-acetyl-D-mannosamine (R00420, EC 5.1.3.14). Catalysed by UDP-N-acetylglucosamine 2-epimerase (non-hydrolysing): wecB (HEP87_20640).
Hexadecanoic acid <=> Palmitoyl-CoA. ATP + Hexadecanoic acid + CoA <=> AMP + Palmitoyl-CoA + Diphosphate (R01280, EC 6.2.1.3). Catalysed by long-chain-fatty-acid---CoA ligase: HEP87_02580, HEP87_07175, HEP87_16725, HEP87_19635, HEP87_30910, HEP87_42840.
Ubiquinone + NADH + H+ => Ubiquinol + NAD+. Ubiquinone + NADH + H+ + 4 H+ <=> Ubiquinol + NAD+ + 4 H+ (R11945, EC 7.1.1.2). Catalysed by NADH-quinone oxidoreductase subunit A: HEP87_30990, HEP87_31225; NADH-quinone oxidoreductase subunit B: HEP87_30995, HEP87_31230; NADH-quinone oxidoreductase subunit C: HEP87_31000; NADH-quinone oxidoreductase subunit D: HEP87_30140, HEP87_31005; NADH-quinone oxidoreductase subunit E: nuoE (HEP87_31010); NADH-quinone oxidoreductase subunit G: HEP87_31020; NADH-quinone oxidoreductase subunit H: nuoH (HEP87_31025), HEP87_31240; NADH-quinone oxidoreductase subunit I: nuoI (HEP87_31030); NADH-quinone oxidoreductase subunit J: HEP87_31035, HEP87_31250; NADH-quinone oxidoreductase subunit K: nuoK (HEP87_31040), nuoK (HEP87_31255); NADH-quinone oxidoreductase subunit L: nuoL (HEP87_31045), HEP87_31260; NADH-quinone oxidoreductase subunit M: HEP87_31050, HEP87_31265; NADH-quinone oxidoreductase subunit N: nuoN (HEP87_31055), HEP87_31270.
D-Ribose 5-phosphate <=> 5-Phospho-alpha-D-ribose 1-diphosphate. ATP + D-Ribose 5-phosphate <=> AMP + 5-Phospho-alpha-D-ribose 1-diphosphate (R01049, EC 2.7.6.1). Catalysed by ribose-phosphate pyrophosphokinase: HEP87_23270, HEP87_47275.
ADP + Orthophosphate <=> ATP + H2O. ATP + H2O <=> ADP + Orthophosphate (R00086, EC 3.6.1.15). Catalysed by nucleoside-triphosphatase: HEP87_09945.
D-Ribose 5-phosphate + D-Glyceraldehyde 3-phosphate + L-Glutamine <=> Pyridoxal phosphate. D-Ribose 5-phosphate + D-Glyceraldehyde 3-phosphate + L-Glutamine <=> Pyridoxal phosphate + L-Glutamate + 3 H2O + Orthophosphate (R10089, EC 4.3.3.6). Catalysed by pyridoxal 5'-phosphate synthase pdxS subunit: pdxS (HEP87_12690); pyridoxal 5'-phosphate synthase pdxT subunit: pdxT (HEP87_12685).
2-Oxoadipate <=> Glutaryl-CoA. 2-Oxoadipate + CoA + NAD+ <=> Glutaryl-CoA + CO2 + NADH + H+ (R01933, EC 1.2.1.-). Catalysed by dihydrolipoyl dehydrogenase: lpdA.
Cadaverine <=> N-Hydroxycadaverine. Cadaverine + FADH2 + Oxygen <=> N-Hydroxycadaverine + FAD + H2O (R13598, EC 1.14.13.-). Catalysed by putrescine/cadaverine/1,3-diaminopropane N-hydroxylase: HEP87_16005, HEP87_21220.
Malonyl-[acyl-carrier protein] + Hexadecanoyl-[acp] <=> 3-Oxostearoyl-[acp]. Hexadecanoyl-[acp] + Malonyl-[acyl-carrier protein] <=> 3-Oxostearoyl-[acp] + Acyl-carrier protein + CO2 (R07762, EC 2.3.1.179). Catalysed by 3-oxoacyl-[acyl-carrier-protein] synthase II: fabF, HEP87_35135, HEP87_53030, HEP87_64030.
3-Oxostearoyl-[acp] <=> (3R)-3-Hydroxyoctadecanoyl-[acyl-carrier protein]. 3-Oxostearoyl-[acp] + NADPH + H+ <=> (3R)-3-Hydroxyoctadecanoyl-[acyl-carrier protein] + NADP+ (R07763, EC 1.1.1.100). Catalysed by 3-oxoacyl-[acyl-carrier protein] reductase: HEP87_05035, fabG, HEP87_14825, HEP87_24440, HEP87_29455, HEP87_37640, HEP87_50085, HEP87_52620, HEP87_53020, HEP87_53695, HEP87_53915.
(3R)-3-Hydroxyoctadecanoyl-[acyl-carrier protein] <=> (2E)-Octadecenoyl-[acp]. (3R)-3-Hydroxyoctadecanoyl-[acyl-carrier protein] <=> (2E)-Octadecenoyl-[acp] + H2O (R07764, EC 2.3.1.-, 4.2.1.-). Catalysed by 3-hydroxyacyl-[acyl-carrier-protein] dehydratase: HEP87_53025.
Octanoic acid <=> [Lipoyl-carrier protein E2]-N6-octanoyl-L-lysine. ATP + Octanoic acid + Lipoyl-carrier protein E2 <=> [Lipoyl-carrier protein E2]-N6-octanoyl-L-lysine + AMP + Diphosphate (R12429, EC 6.3.1.20). Catalysed by lipoate---protein ligase: HEP87_42020.
Retinol <=> Retinal. Retinol + NAD+ <=> Retinal + NADH + H+ (R02124, EC 1.1.1.1). Catalysed by S-(hydroxymethyl)glutathione dehydrogenase / alcohol dehydrogenase: HEP87_17970; alcohol dehydrogenase, propanol-preferring: HEP87_06130, HEP87_35725.
CoA <=> Acyl-carrier protein. CoA + Apo-[acyl-carrier protein] <=> Adenosine 3',5'-bisphosphate + Acyl-carrier protein (R01625, EC 2.7.8.7, 2.7.8.-). Catalysed by holo-[acyl-carrier protein] synthase: HEP87_31910; enterobactin synthetase component D / holo-[acyl-carrier protein] synthase: HEP87_44280; 4'-phosphopantetheinyl transferase: HEP87_27770, HEP87_37945.
Hexadecanoyl-[acp] <=> Hexadecenoyl-[acyl-carrier protein]. Hexadecanoyl-[acp] + 2 Reduced ferredoxin + Oxygen + 2 H+ <=> Hexadecenoyl-[acyl-carrier protein] + 2 Oxidized ferredoxin + 2 H2O (R08161, EC 1.14.19.2). Catalysed by acyl-[acyl-carrier protein] desaturase: HEP87_44670.
Acetoacetyl-CoA <=> Acetoacetate. Succinyl-CoA + Acetoacetate <=> Succinate + Acetoacetyl-CoA (R00410, EC 2.8.3.5). Catalysed by 3-oxoacid CoA-transferase subunit A: HEP87_44580; 3-oxoacid CoA-transferase subunit B: HEP87_44575.
Acetoacetyl-CoA <=> Acetoacetate. ATP + Acetoacetate + CoA <=> AMP + Diphosphate + Acetoacetyl-CoA (R01357, EC 6.2.1.16). Catalysed by acetoacetyl-CoA synthetase: HEP87_11965, HEP87_41320.
Acetoacetyl-CoA <=> (S)-3-Hydroxybutanoyl-CoA. (S)-3-Hydroxybutanoyl-CoA + NADP+ <=> Acetoacetyl-CoA + NADPH + H+ (R01976, EC 1.1.1.157). Catalysed by 3-hydroxybutyryl-CoA dehydrogenase: HEP87_13165, HEP87_27895, HEP87_35485, HEP87_42430, HEP87_46745, HEP87_55160, HEP87_55535.
(S)-3-Hydroxybutanoyl-CoA <=> (R)-3-Hydroxybutanoyl-CoA (R03276, EC 5.1.2.3). Catalysed by 3-hydroxyacyl-CoA dehydrogenase / enoyl-CoA hydratase / 3-hydroxybutyryl-CoA epimerase: HEP87_44745.
Butanoyl-CoA <=> Crotonoyl-CoA. Butanoyl-CoA + NADP+ <=> Crotonoyl-CoA + NADPH + H+ (R09738, EC 1.3.1.86). Catalysed by crotonyl-CoA reductase: ccrA (HEP87_42420).
Crotonoyl-CoA <=> Butanoyl-CoA. Butanoyl-CoA + NAD+ <=> Crotonoyl-CoA + NADH + H+ (R01171, EC 1.3.1.44). Catalysed by enoyl-[acyl-carrier protein] reductase / trans-2-enoyl-CoA reductase (NAD+): fabV.
3-Oxopropanoate <=> beta-Alanine. beta-Alanine + 2-Oxoglutarate <=> 3-Oxopropanoate + L-Glutamate (R00908, EC 2.6.1.19, 2.6.1.55). Catalysed by 4-aminobutyrate aminotransferase: HEP87_41960; 4-aminobutyrate aminotransferase / (S)-3-amino-2-methylpropionate transaminase / 5-aminovalerate transaminase: gabT; taurine---2-oxoglutarate transaminase: HEP87_29280.
Propanoyl-CoA <=> Propanoyl phosphate. Propanoyl-CoA + Orthophosphate <=> Propanoyl phosphate + CoA (R00921, EC 2.3.1.8). Catalysed by phosphate acetyltransferase: pta.
Propanoyl-CoA <=> 2-Methylacetoacetyl-CoA. Propanoyl-CoA + Acetyl-CoA <=> CoA + 2-Methylacetoacetyl-CoA (R00927, EC 2.3.1.16). Catalysed by acetyl-CoA acyltransferase: HEP87_05075, HEP87_11650, HEP87_16085, HEP87_18020, HEP87_18185, HEP87_38950.
Propanoyl-CoA <=> Enzyme N6-(S-propyldihydrolipoyl)lysine. Propanoyl-CoA + Enzyme N6-(dihydrolipoyl)lysine <=> CoA + Enzyme N6-(S-propyldihydrolipoyl)lysine (R10998, EC 2.3.1.168). Catalysed by 2-oxoisovalerate dehydrogenase E2 component (dihydrolipoyl transacylase): HEP87_27920.
2-Chloro-3-oxoadipate <=> 2,5-Dichloro-4-oxohex-2-enedioate. 2,5-Dichloro-4-oxohex-2-enedioate + 2 NADH + 2 H+ <=> 2-Chloro-3-oxoadipate + Hydrochloric acid + 2 NAD+ (R06848, EC 1.3.1.32). Catalysed by maleylacetate reductase: HEP87_58005.
2,5-Dichloro-4-oxohex-2-enedioate <=> 2,5-Dichloro-carboxymethylenebut-2-en-4-olide. 2,5-Dichloro-carboxymethylenebut-2-en-4-olide + H2O <=> 2,5-Dichloro-4-oxohex-2-enedioate (R06835, EC 3.1.1.45). Catalysed by carboxymethylenebutenolidase: HEP87_43435.
Fumarate <=> L-Aspartate. L-Aspartate <=> Fumarate + Ammonia (R00490, EC 4.3.1.1). Catalysed by aspartate ammonia-lyase: aspA (HEP87_08610).
L-Glutamate <=> L-Glutamine. L-Glutamine + H2O <=> L-Glutamate + Ammonia (R00256, EC 3.5.1.2, 6.3.5.5). Catalysed by glutaminase: HEP87_08605; carbamoyl-phosphate synthase large subunit: carB; carbamoyl-phosphate synthase small subunit: carA; phosphoribosylformylglycinamidine synthase subunit PurQ / glutaminase: purQ.
2-Oxoglutarate <=> L-Glutamate. 2 L-Glutamate + NADP+ <=> L-Glutamine + 2-Oxoglutarate + NADPH + H+ (R00114, EC 1.4.1.13). Catalysed by glutamate synthase (NADPH) small chain: HEP87_15740, HEP87_16155.

Name of this pathway: Metabolic pathways - Streptomyces sp. S1D4-11
KEGG pathway stsd01100
